Glycolysis / Gluconeogenesis in Homo sapiens
Subsystem of blankName (saracardoso/Metabolic_Models), a genome-scale metabolic model of Homo sapiens. It holds 40 reactions and 81 genes.

- ethanol + NAD+ -> acetaldehyde + H+ + NADH in the cytosol. MAR03905 (EC 1.1.1.1, 1.1.1.71), encoded by ADHFE1 or ADH6 or PTGR3 or ADH1A or ADH7 or ADH1B or ADH5 or ADH4 or ADH1C. PMID 10868354, 12491384, 12818203, 14674758, 15289102, 15299346, 15327949, 15682493, 15713978. Closed in the default model.
- acetaldehyde + H2O + NADP+ -> acetate + 2 H+ + NADPH in the cytosol. MAR04283 (EC 1.2.1.5), encoded by ALDH3B1 or ALDH3A1 or ALDH3B2 or ALDH1A3. PMID 16411662, 2060039, 7779080, 8155713, 8605195, 9228057. Closed in the default model.
- acetate + ATP + CoA -> acetyl-CoA + AMP + PPi in the cytosol. MAR04097 (EC 6.2.1.1), encoded by ACSS2. PMID 10843999, 11150295, 2884217, 4737256, 5995.
- acetate + ATP + H+ -> acetyl adenylate + PPi in the cytosol. MAR04133 (EC 6.2.1.1), encoded by ACSS2. PMID 10843999, 14086739, 238571, 2901103.
- acetyl adenylate + CoA -> acetyl-CoA + AMP + H+ in the cytosol. MAR04108 (EC 6.2.1.1), encoded by ACSS2. PMID 10843999, 14086739, 238571, 2901103.
- ethanol + NADP+ -> acetaldehyde + H+ + NADPH in the cytosol. MAR03907 (EC 1.1.1.2), encoded by AKR1A1.
- CoA + NAD+ + pyruvate -> acetyl-CoA + CO2 + NADH in the mitochondria. MAR04137 (EC 1.2.4.1, 2.3.1.12, 1.8.1.4, 1.2.1.51), encoded by DLD and PDHX and (PDHA1 or PDHA2) and DLAT and PDHB. PMID 11079566, 2643922, 8548923, 2249846. Closed in the default model.
- H+ + NADH + pyruvate <-> L-lactate + NAD+ in the peroxisome. MAR04281 (EC 1.1.1.27), encoded by LDHB or LDHA or UEVLD or LDHC or LDHAL6A or LDHAL6B. PMID 12042361, 17045662, 7449128, 9927705.
- acetaldehyde + H2O + NAD+ -> acetate + 2 H+ + NADH in the mitochondria. MAR08357 (EC 1.2.1.3), encoded by ALDH3A2 or ALDH2 or ALDH1B1 or ALDH9A1 or ALDH7A1. Closed in the default model.
- acetate + ATP + CoA -> acetyl-CoA + AMP + PPi in the mitochondria. MAR04099 (EC 6.2.1.1), encoded by ACSS3 or ACSS1. PMID 10843999, 11150295, 2884217, 4737256, 5995. Closed in the default model.
- H2O + methylglyoxal + NADP+ -> 2 H+ + NADPH + pyruvate in the cytosol. MAR04360 (EC 1.2.1.49), encoded by PTGR3. PMID 20958, 4383524, 4391087, 6014, 7107625, 7107626, 7144586, 7763257, 7993370.
- H+ + NADH + pyruvate <-> L-lactate + NAD+ in the cytosol. MAR04388 (EC 1.1.1.27), encoded by LDHB or LDHA or UEVLD or LDHC or LDHAL6A or LDHAL6B. PMID 12042361, 17045662, 7449128, 9927705.
- 2-phospho-D-glycerate -> H2O + PEP in the cytosol. MAR04363 (EC 4.2.1.11), encoded by ENO1 or ENO3 or ENO2. PMID 3536714, 7357031. Closed in the default model.
- ADP + H+ + PEP -> ATP + pyruvate in the cytosol. MAR04358 (EC 2.7.1.40), encoded by PKM or TMEM54 or PKLR or HCN3. PMID 1009117, 7154942. Closed in the default model.
- 2-phospho-D-glycerate <-> 3-phospho-D-glycerate in the cytosol. MAR04365 (EC 5.4.2.11), encoded by PGAM2 or PGAM1 or BPGM or PGAM4. PMID 2840859, 6322090, 9688259.
- 1,3-bisphospho-D-glycerate + ADP <-> 3-phospho-D-glycerate + ATP in the cytosol. MAR04368 (EC 2.7.2.3), encoded by CRISP3 or PGK1 or MIA3 or PGK2. PMID 367367, 4203909.
- 1,3-bisphospho-D-glycerate + H2O -> 3-phospho-D-glycerate + H+ + Pi in the cytosol. MAR04370 (EC 3.6.1.7), encoded by ACYP1 or ACYP2.
- 1,3-bisphospho-D-glycerate -> 2,3-bisphospho-D-glycerate + H+ in the cytosol. MAR04371 (EC 5.4.2.1, 5.4.2.4), encoded by PGAM2 or PGAM1 or BPGM or PGAM4.
- 2,3-bisphospho-D-glycerate + H2O -> 3-phospho-D-glycerate + Pi in the cytosol. MAR04372 (EC 3.1.3.13), encoded by BPGM. Closed in the default model.
- 1,3-bisphospho-D-glycerate + H+ + NADH <-> GAP + NAD+ + Pi in the cytosol. MAR04373 (EC 1.2.1.12), encoded by GAPDHS or GAPDH. PMID 12027953, 14993695, 3370218, 7144574.
- DHAP + GAP <-> fructose-1,6-bisphosphate in the cytosol. MAR04375 (EC 4.1.2.13), encoded by ALDOC or ALDOB or ALDOA or LOC112694756. PMID 10641038, 10797566, 12417303, 12676688, 1392515, 2752067.
- fructose-1,6-bisphosphate + H2O -> fructose-6-phosphate + Pi in the cytosol. MAR04377 (EC 3.1.3.11), encoded by FBP2 or FBP1. PMID 15295071, 214743, 3032541. Closed in the default model.
- ATP + fructose-6-phosphate -> ADP + fructose-1,6-bisphosphate + H+ in the cytosol. MAR04379 (EC 2.7.1.11), encoded by PFKP or PFKL or PFKM. PMID 12049998, 5667967.
- fructose-6-phosphate + UTP -> fructose-1,6-bisphosphate + H+ + UDP in the cytosol. MAR04301 (EC 2.7.1.11), encoded by PFKP or PFKL or PFKM or CFAP410. PMID 11945275, 4276999.
- fructose-6-phosphate <-> glucose-6-phosphate in the cytosol. MAR04381 (EC 5.3.1.9), encoded by GPI. PMID 2272676, 2843500.
- glucose-1-phosphate <-> glucose-6-phosphate in the cytosol. MAR04396 (EC 5.4.2.2, 5.4.2.5, 5.4.2.6, 5.2.2.2), encoded by PGM1 or PGM5 or PGM2. PMID 600270.
- beta-D-glucose-6-phosphate <-> glucose-6-phosphate in the cytosol. MAR07748 (EC 5.3.1.9), encoded by GPI.
- beta-D-glucose-6-phosphate <-> fructose-6-phosphate in the cytosol. MAR07749 (EC 5.3.1.9), encoded by GPI.
- DHAP <-> GAP in the cytosol. MAR04391 (EC 5.3.1.1), encoded by TPI1. PMID 1168838, 15262334, 15522269, 1959537, 2339591.
- glucose-6-phosphate + H2O -> glucose + Pi in the endoplasmic reticulum. MAR04521 (EC 3.1.3.9), encoded by G6PC1 or G6PC3 or G6PC2. PMID 12101013, 12485600, 1662952, 6291517, 6321405, 6935637.
- H+ + lipoamide + pyruvate -> CO2 + S-acetyldihydrolipoamide in the mitochondria. MAR06410 (EC 1.2.4.1), encoded by (PDHA1 and PDHB) or (PDHA2 and PDHB). PMID 18032470, 2323578, 2748588.
- CoA + S-acetyldihydrolipoamide -> acetyl-CoA + dihydrolipoamide in the mitochondria. MAR06412 (EC 2.3.1.12), encoded by (DLD and PDHA1 and DLAT and PDHB) or (DLD and DLAT and PDHA2 and PDHB). PMID 12108679, 14741190.
- beta-D-glucose <-> glucose in the cytosol. MAR07745 (EC 5.1.3.3), encoded by GALM.
- ATP + glucose -> ADP + glucose-6-phosphate + H+ in the cytosol. MAR04394 (EC 2.7.1.1, 2.7.1.2, 2.7.1.147), encoded by GCK or HKDC1 or HK1 or ADPGK or HK2 or HK3. PMID 16906315, 7061426, 7150652, 8717435. Closed in the default model.
- ATP + beta-D-glucose -> ADP + beta-D-glucose-6-phosphate + H+ in the cytosol. MAR07746 (EC 2.7.1.1, 2.7.1.2), encoded by GCK or HKDC1 or HK1 or HK2 or HK3. Closed in the default model.
- ADP + beta-D-glucose -> AMP + beta-D-glucose-6-phosphate + H+ in the cytosol. MAR07747 (EC 2.7.1.147), encoded by ADPGK.
- ethanol + H2O2 -> acetaldehyde + 2 H2O in the peroxisome. MAR08360 (EC 1.11.1.6), encoded by CAT.
- ethanol + H+ + NADPH + O2 -> acetaldehyde + 2 H2O + NADP+ in the cytosol. MAR08757, encoded by CYP2E1. Closed in the default model.
- FAD [mitochondria] + sn-glycerol-3-phosphate [cytosol] -> DHAP [cytosol] + FADH2 [mitochondria]. Glycerol-3-Phosphate Dehydrogenase (FAD), Mitochondrial (EC 1.1.99.5), encoded by GPD2. PMID 11385633, 8549872.
- DHAP + erythrose-4-phosphate -> sedoheptulose-1,7-bisphosphate in the cytosol. MAR04355 (EC 4.1.2.13), encoded by ALDOC or ALDOB or ALDOA or LOC112694756. PMID 10214945, 2198022, 4052378, 4084320, 6952783. Closed in the default model.

Genes: ADHFE1, ADH6, PTGR3, ADH1A, ADH7, ADH1B, ADH5, ADH4, ADH1C, AKR1A1, ACSS2, ACSS3, ACSS1, DLD, PDHX, PDHA1, PDHA2, DLAT, PDHB, LDHB, LDHA, UEVLD, LDHC, LDHAL6A, LDHAL6B, ALDH3B1, ALDH3A1, ALDH3B2, ALDH1A3, ALDH3A2, ALDH2, ALDH1B1, ALDH9A1, ALDH7A1, PFKP, PFKL, PFKM, CFAP410, ALDOC, ALDOB, ALDOA, LOC112694756, PKM, TMEM54, PKLR, HCN3, ENO1, ENO3, ENO2, PGAM2, PGAM1, BPGM, PGAM4, CRISP3, PGK1, MIA3, PGK2, ACYP1, ACYP2, GAPDHS, GAPDH, FBP2, FBP1, GPI, TPI1, GCK, HKDC1, HK1, ADPGK, HK2, HK3, PGM1, PGM5, PGM2, G6PC1, G6PC3, G6PC2, GALM, CAT, CYP2E1, GPD2